One subsystem of TBE6-bin-02_model_KBase_model (celawson87/reverseEcology), a genome-scale metabolic model of an organism or community that the file does not name: 5 reactions and 4 genes.
The model file names no subsystems; reactions are grouped by the subsystem or pathway that their identifiers have in BiGG, VMH, KEGG or MetaCyc, so a group may be only a fragment of its pathway.

1. Thiamin hydrolase, EC 3.5.99.2
   H2O + Thiamin → H+ + Toxopyrimidine + 4-Methyl-5--2-hydroxyethyl-thiazole  (cytosol_0)
   Genes: TBE6-bin-02.genome.CDS.5397

2. ATP:4-amino-5-hydroxymethyl-2-methylpyrimidine 5-phosphotransferase, EC 2.7.1.49
   ATP + Toxopyrimidine ⇌ ADP + H+ + 4-Amino-5-phosphomethyl-2-methylpyrimidine  (cytosol_0)
   Genes: TBE6-bin-02.genome.CDS.4929

3. ATP:4-amino-2-methyl-5-phosphomethylpyrimidine phosphotransferase, EC 2.7.4.7
   ATP + H+ + 4-Amino-5-phosphomethyl-2-methylpyrimidine ⇌ ADP + 4-Amino-2-methyl-5-diphosphomethylpyrimidine  (cytosol_0)
   Genes: TBE6-bin-02.genome.CDS.4929

4. 2 methyl 4 amino 5 hydroxymethylpyrimidine diphosphate 4 methyl 5 2 phosphoethyl thiazole 2 methyl 4 aminopyridine 5 methenyltransferase, EC 2.5.1.3
   4-Methyl-5--2-phosphoethyl-thiazole + 4-Amino-2-methyl-5-diphosphomethylpyrimidine ⇌ PPi + Thiamine phosphate  (cytosol_0)
   Genes: TBE6-bin-02.genome.CDS.4928

5. ATP:4-methyl-5-(2-hydroxyethyl)-thiazole 2-phosphotransferase, EC 2.7.1.50
   ATP + 4-Methyl-5--2-hydroxyethyl-thiazole ⇌ ADP + H+ + 4-Methyl-5--2-phosphoethyl-thiazole  (cytosol_0)
   Genes: TBE6-bin-02.genome.CDS.3160

Genes: TBE6-bin-02.genome.CDS.4928, TBE6-bin-02.genome.CDS.4929, TBE6-bin-02.genome.CDS.5397, TBE6-bin-02.genome.CDS.3160

Subsystem: Thiamine metabolism